Pantothenate and CoA biosynthesis in [Firmicutes] bacterium CAG:321 (metagenomic species pangenome msp_0512)
Subsystem of Gut microbiome atlas model msp_0512, a genome-scale metabolic model of [Firmicutes] bacterium CAG:321 (metagenomic species pangenome msp_0512). It holds 8 reactions.
The model file names no subsystems; reactions are grouped by the subsystem or pathway that their identifiers have in BiGG, VMH, KEGG or MetaCyc, so a group may be only a fragment of its pathway.

- ATP + Pantetheine => ADP + Phosphopantetheine in the cytosol. ATP:pantothenate 4'-phosphotransferase (EC 2.7.1.33, 2.7.1.34), no gene assigned.
- ATP + Phosphopantetheine <=> PPi + Dephospho-CoA in the cytosol. ATP:pantetheine-4'-phosphate adenylyltransferase (EC 2.7.7.3), no gene assigned.
- ATP + Dephospho-CoA => ADP + CoA in the cytosol. ATP:dephospho-CoA 3'-phosphotransferase (EC 2.7.1.24), no gene assigned.
- H2O + Dephospho-CoA => AMP + Phosphopantetheine in the cytosol. Dephospho-CoA nucleotidohydrolase (EC 3.6.1.9), no gene assigned.
- ATP + N-Pantothenoylcysteine <=> ADP + (R)-4'-Phosphopantothenoyl-L-cysteine in the cytosol. ATP:pantothenate 4'-phosphotransferase (EC 2.7.1.33), no gene assigned.
- H+ + (R)-4'-Phosphopantothenoyl-L-cysteine => CO2 + Phosphopantetheine in the cytosol. N-[(R)-4'-Phosphopantothenoyl]-L-cysteine carboxy-lyase (EC 4.1.1.36), no gene assigned.
- ATP + PAN => ADP + 4-phosphopantothenate in the cytosol. ATP:pantothenate 4'-phosphotransferase (EC 2.7.1.33), no gene assigned.
- CTP + L-Cysteine + 4-phosphopantothenate => PPi + CMP + (R)-4'-Phosphopantothenoyl-L-cysteine in the cytosol. phosphopantothenate-cysteine ligase (EC 6.3.2.5), no gene assigned.